One subsystem of Leuconostoc mesenteroides strain LK-151 (Tjmoutinho/Lactobacillus), a genome-scale metabolic model of Leuconostoc mesenteroides: 4 reactions and 3 genes.
The model file names no subsystems; reactions are grouped by the subsystem or pathway that their identifiers have in BiGG, VMH, KEGG or MetaCyc, so a group may be only a fragment of its pathway.

reaction | equation | compartment | EC | gene rule | PMID
Palmitoyl-CoA:retinol O-acyltransferase | Palmitoyl-CoA + Retinol ⇌ CoA + Retinol palmitate | cytosol | 2.3.1.76 | 1245__SBML_DOT0SBML_DOT__peg_._1766 | -
Acyl-CoA:retinol O-acyltransferase | Retinol + Acyl-CoA ⇌ CoA + H+ + Retinyl ester | cytosol | 2.3.1.76 | 1245__SBML_DOT0SBML_DOT__peg_._1766 | -
Retinol:NAD+ oxidoreductase | NAD + Retinol ⇌ NADH + H+ + Retinal | cytosol | 1.1.1.1, 1.1.1.105 | 1245__SBML_DOT0SBML_DOT__peg_._364 or 1245__SBML_DOT0SBML_DOT__peg_._82 | -
Palmitoyl-CoA:retinol O-acyltransferase | Palmitoyl-CoA + 11-cis-Retinol ⇌ CoA + 11-cis-Retinyl palmitate | cytosol | 2.3.1.76 | 1245__SBML_DOT0SBML_DOT__peg_._1766 | -

Subsystem: Retinol metabolism